Pyruvate metabolism in an organism or community that the file does not name
Subsystem of AA2 (Toepfer-Lab/C7-maize-syncom), a genome-scale metabolic model of an organism or community that the file does not name. It holds 12 reactions and 14 genes.
The model file names no subsystems; reactions are grouped by the subsystem or pathway that their identifiers have in BiGG, VMH, KEGG or MetaCyc, so a group may be only a fragment of its pathway.

- Acetate + ATP <-> Acetyl-adenylate + Diphosphate in the cytosol. AADb, encoded by WP_079212318.1.
- Acetyl-adenylate + Coenzyme A <-> Acetyl-CoA + AMP in the cytosol. AADa, encoded by WP_079212318.1.
- Acetyl-CoA + Phosphate <-> Acetyl phosphate + Coenzyme A in the cytosol. Phosphotransacetylase (EC 2.3.1.8), encoded by WP_079210795.1 or WP_079211848.1.
- Hydroxy ethyl Thiamin diphosphate + Lipoamide <-> S-Acetyldihydrolipoamide + Thiamine diphosphate in the cytosol. 2-alpha-Hydroxyethylthiamine diphosphate lipoamide, encoded by WP_079213137.1 or WP_079213651.1.
- Acetate + ATP + Coenzyme A -> Acetyl-CoA + AMP + Diphosphate in the cytosol. Acetyl-CoA synthetase (EC 6.2.1.1), encoded by WP_079211345.1 or WP_079212318.1.
- L-Lactaldehyde + Nicotinamide adenine dinucleotide <-> H+ + Methylglyoxal + Nicotinamide adenine dinucleotide - reduced in the cytosol. Alcohol dehydrogenase (L-lactaldehyde) (EC 1.1.1.21, 1.1.1.6, 1.1.1.78), encoded by WP_007873207.1.
- Reduced glutathione + D-Lactaldehyde + Nicotinamide adenine dinucleotide <-> H+ + (R)-S-Lactoylglutathione + Nicotinamide adenine dinucleotide - reduced in the cytosol. D-Lactaldehyde NAD+ oxidoreductase (glutathione-formylating), encoded by WP_007873207.1.
- D-Lactate + Nicotinamide adenine dinucleotide <-> H+ + Nicotinamide adenine dinucleotide - reduced + Pyruvate in the cytosol. D-lactate dehydrogenase (EC 1.1.1.28), encoded by WP_079212064.1.
- 2 Ferricytochrome c C42H52FeN8O6S2 + L-Lactate -> 2 Ferrocytochrome c C42H53FeN8O6S2 + Pyruvate in the cytosol. L LACD, encoded by WP_079210940.1.
- H+ + Oxaloacetate -> CO2 + Pyruvate in the cytosol. Oxaloacetate decarboxylase (EC 1.1.1.38, 1.1.1.40, 4.1.1.3), encoded by WP_079213191.1.
- Acetaldehyde + H+ + Nicotinamide adenine dinucleotide - reduced <-> Ethanol + Nicotinamide adenine dinucleotide in the cytosol. Alcohol dehydrogenase  reverse rxn  acetaldehyde   ethanol (EC 1.1.1.1, 1.1.1.71), encoded by WP_007873207.1 or WP_007873366.1 or WP_079210964.1.
- Ethanol + Nicotinamide adenine dinucleotide <-> Acetaldehyde + H+ + Nicotinamide adenine dinucleotide - reduced in the cytosol. Alcohol dehydrogenase (ethanol) (EC 1.1.1.1, 1.1.1.71), encoded by WP_007873207.1 or WP_007873366.1 or WP_079213093.1 or WP_193435269.1.